Glycosaminoglycan degradation in Escherichia coli O6:H1 (strain CFT073 / ATCC 700928 / UPEC)
Subsystem of Path2Models BMID000000141727, a genome-scale metabolic model of Escherichia coli O6:H1 (strain CFT073 / ATCC 700928 / UPEC). It holds 1 reaction and 1 gene.
The model assigns no subsystems; reactions are grouped by the KEGG pathway of their KEGG reaction, so a group may be only a fragment of its pathway. Arrows are two-way because the pipeline did not curate directions.

1. MNXR17580_i, EC 3.2.1.31
   H2O + MNXM9339 <-> D-glucopyranuronate + MNXM9322  (intracellular)
   Genes: c2009